Fructose and mannose metabolism - Mycoplasmoides genitalium M2321
KEGG pathway mgc00051
Organism: Mycoplasmoides genitalium M2321 (Prokaryotes > Bacteria > Mycoplasmatota > Mycoplasmoides)
Projected from a reference pathway through KEGG orthologs, so not all of it need apply to this organism.
Only part of this genome's gene assignments is listed here.
Class: Metabolism > Carbohydrate metabolism

## Reactions
D-Mannose 6-phosphate <=> D-Mannose 1-phosphate (R01818, EC 5.4.2.8). Catalysed by phosphomannomutase: CM9_00275.
D-Fructose 6-phosphate => D-Fructose 1,6-bisphosphate. ATP + D-Fructose 6-phosphate <=> ADP + D-Fructose 1,6-bisphosphate (R00756, EC 2.7.1.11). Catalysed by 6-phosphofructokinase 1: CM9_01265.
D-Fructose 1,6-bisphosphate <=> D-Glyceraldehyde 3-phosphate. D-Fructose 1,6-bisphosphate <=> Glycerone phosphate + D-Glyceraldehyde 3-phosphate (R01068, EC 4.1.2.13). Catalysed by fructose-bisphosphate aldolase, class II: CM9_00105.
D-Fructose 1-phosphate <=> Glycerone phosphate + D-Glyceraldehyde (R02568, EC 4.1.2.13). Catalysed by fructose-bisphosphate aldolase, class II: CM9_00105.
D-Fructose 1-phosphate => D-Fructose 1,6-bisphosphate. ATP + D-Fructose 1-phosphate <=> ADP + D-Fructose 1,6-bisphosphate (R13203, EC 2.7.1.56). Catalysed by 1-phosphofructokinase: CM9_00335.
D-Fructose => D-Fructose 1-phosphate. Protein N(pi)-phospho-L-histidine + D-Fructose <=> Protein histidine + D-Fructose 1-phosphate (R03232, EC 2.7.1.202). Catalysed by fructose PTS system EIIBC or EIIC component: CM9_00330.
D-Allose 6-phosphate <=> D-Allulose 6-phosphate (R09030, EC 5.3.1.6). Catalysed by ribose 5-phosphate isomerase B: CM9_02380.
